JB_bin_2_pep (JianfengLiu1/Biohydrogen_GEMs_iMeta): Cofactor and Prosthetic Group Biosynthesis
Organism: an organism or community that the file does not name
47 reactions and 31 genes.
The model file names no subsystems; reactions are grouped by the subsystem or pathway that their identifiers have in BiGG, VMH, KEGG or MetaCyc, so a group may be only a fragment of its pathway.

1. D-alanine transaminase (ALATA_D2)
   D-Alanine + Pyridoxal 5'-phosphate => Pyridoxamine 5'-phosphate + Pyruvate  (cytosol)
   Genes: JB_bin_2_GM000069
   Rhea 28562, 28563; KEGG R01147; MetaNetX MNXR95697

2. 1-deoxy-D-xylulose 5-phosphate synthase (DXPS), EC 2.2.1.7
   Glyceraldehyde 3-phosphate + H+ + Pyruvate => CO2 + 1-deoxy-D-xylulose 5-phosphate  (cytosol)
   Genes: JB_bin_2_GM001070
   Rhea 12605, 12606; KEGG R05636; MetaNetX MNXR97831

3. 1-deoxy-D-xylulose reductoisomerase (DXPRIi), EC 1.1.1.267
   1-deoxy-D-xylulose 5-phosphate + H+ + NADPH => 2-C-methyl-D-erythritol 4-phosphate + NADP+  (cytosol)
   Genes: JB_bin_2_GM001546
   Rhea 13717, 13718; KEGG R05688; MetaNetX MNXR97830

4. Thiazole phosphate synthesis (THZPSN)
   ATP + L-Cysteine + 1-deoxy-D-xylulose 5-phosphate + L-Tyrosine => 4-Hydroxy-benzyl alcohol + 4-Methyl-5-(2-phosphoethyl)-thiazole + L-Alanine + AMP + CO2 + H2O + H+ + Diphosphate  (cytosol)
   Genes: JB_bin_2_GM000968
   MetaNetX MNXR104858

5. Thiamine-phosphate diphosphorylase (TMPPP), EC 2.5.1.3
   2-Methyl-4-amino-5-hydroxymethylpyrimidine diphosphate + 4-Methyl-5-(2-phosphoethyl)-thiazole + H+ => Diphosphate + Thiamin monophosphate  (cytosol)
   Rhea 22328, 22329; KEGG R03223; MetaNetX MNXR104908

6. Thiamine-phosphate kinase (TMPK), EC 2.7.4.16
   ATP + Thiamin monophosphate => ADP + Thiamine diphosphate  (cytosol)
   Rhea 15913, 15914; KEGG R00617; MetaNetX MNXR104907

7. Alanine transaminase (ALATA_L2)
   L-Alanine + Pyridoxal 5'-phosphate => Pyridoxamine 5'-phosphate + Pyruvate  (cytosol)
   Genes: JB_bin_2_GM000069
   Rhea 30023, 30024; MetaNetX MNXR95699

8. 4-(cytidine 5'-diphospho)-2-C-methyl-D-erythritol kinase (CDPMEK), EC 2.7.1.148
   4-(cytidine 5'-diphospho)-2-C-methyl-D-erythritol + ATP => 2-phospho-4-(cytidine 5'-diphospho)-2-C-methyl-D-erythritol + ADP + H+  (cytosol)
   Genes: JB_bin_2_GM000952
   Rhea 18437, 18438; KEGG R05634; MetaNetX MNXR96558

9. 2-C-methyl-D-erythritol 2,4-cyclodiphosphate synthase (MECDPS), EC 4.6.1.12
   2-phospho-4-(cytidine 5'-diphospho)-2-C-methyl-D-erythritol => 2-C-methyl-D-erythritol 2,4-cyclodiphosphate + CMP  (cytosol)
   Genes: JB_bin_2_GM000867
   Rhea 23864, 23865; KEGG R05637; MetaNetX MNXR101424

10. 2C-methyl-D-erythritol 2,4 cyclodiphosphate dehydratase (MECDPDH2)
   2-C-methyl-D-erythritol 2,4-cyclodiphosphate + NADH => 1-hydroxy-2-methyl-2-(E)-butenyl 4-diphosphate + H2O + NAD+  (cytosol)
   Genes: JB_bin_2_GM001548
   MetaNetX MNXR101448

11. 1-hydroxy-2-methyl-2-(E)-butenyl 4-diphosphate reductase (dmpp) (DMPPS), EC 1.17.1.2
   1-hydroxy-2-methyl-2-(E)-butenyl 4-diphosphate + H+ + NADH => Dimethylallyl diphosphate + H2O + NAD+  (cytosol)
   MetaNetX MNXR97524

12. Dimethylallyltranstransferase (DMATT), EC 2.5.1.1
   Dimethylallyl diphosphate + Isopentenyl diphosphate => Geranyl diphosphate + Diphosphate  (cytosol)
   Genes: JB_bin_2_GM001069
   Rhea 22408, 22409; KEGG R01658; MetaNetX MNXR97512

13. Geranyltranstransferase (GRTT), EC 2.5.1.10
   Geranyl diphosphate + Isopentenyl diphosphate => Farnesyl diphosphate + Diphosphate  (cytosol)
   Genes: JB_bin_2_GM001069
   Rhea 19361, 19362; KEGG R02003; MetaNetX MNXR99634

14. Undecaprenyl diphosphate synthase (UDCPDPS), EC 2.5.1.31
   Farnesyl diphosphate + 8 Isopentenyl diphosphate + H+ => 8 Diphosphate + Undecaprenyl diphosphate  (cytosol)
   Genes: JB_bin_2_GM001544
   MetaNetX MNXR105043

15. Isopentenyl-diphosphate D-isomerase (IPDDI), EC 5.3.3.2
   Isopentenyl diphosphate <=> Dimethylallyl diphosphate  (cytosol)
   Rhea 23284, 23285; KEGG R01123; MetaNetX MNXR100796

16. Dihydroneopterin aldolase reversible (DHNPA2r), EC 4.1.2.25
   Dihydroneopterin <=> 6-hydroxymethyl dihydropterin + Glycolaldehyde  (cytosol)
   Rhea 10540, 10541; KEGG R03504; MetaNetX MNXR125603

17. 6-hydroxymethyl-dihydropterin pyrophosphokinase (HPPK2), EC 2.7.6.3
   6-hydroxymethyl dihydropterin + ATP => 6-hydroxymethyl-dihydropterin pyrophosphate + AMP + H+  (cytosol)
   Genes: JB_bin_2_GM001414
   Rhea 11412, 11413; KEGG R03503; MetaNetX MNXR100694

18. Dihydropteroate synthase (DHPS2), EC 2.5.1.15
   4-Aminobenzoate + 6-hydroxymethyl-dihydropterin pyrophosphate => Dihydropteroate + Diphosphate  (cytosol)
   Genes: JB_bin_2_GM001416
   Rhea 19949, 19950; KEGG R03067; MetaNetX MNXR140085

19. Dihydrofolate synthase (DHFS), EC 6.3.2.12, 6.3.2.17
   ATP + Dihydropteroate + L-Glutamate => ADP + 7,8-Dihydrofolate + H+ + Phosphate  (cytosol)
   Genes: JB_bin_2_GM001297
   Rhea 23584, 23585; KEGG R02237; MetaNetX MNXR140043

20. Dihydrofolate reductase (DHFR), EC 1.5.1.3
   7,8-Dihydrofolate + H+ + NADPH <=> NADP+ + 5,6,7,8-Tetrahydrofolate  (cytosol)
   Genes: JB_bin_2_GM001416 or JB_bin_2_GM001582
   Rhea 15009, 15010; KEGG R00939; MetaNetX MNXR97401

21. GTP cyclohydrolase I (GTPCI), EC 3.5.4.16
   GTP + H2O => 2-Amino-4-hydroxy-6-(erythro-1,2,3-trihydroxypropyl)dihydropteridine triphosphate + Formate + H+  (cytosol)
   Genes: JB_bin_2_GM001417
   Rhea 17473, 17474; KEGG R00424; MetaNetX MNXR100453

22. Lipoyl-adenylate protein ligase (LIPAMPL)
   Lipoyl-AMP => AMP + Lipoate (protein bound)  (cytosol)
   Genes: JB_bin_2_GM001652
   MetaNetX MNXR101080

23. 3-methyl-2-oxobutanoate hydroxymethyltransferase (MOHMT), EC 2.1.2.11
   3-Methyl-2-oxobutanoate + H2O + 5,10-Methylenetetrahydrofolate => 2-Dehydropantoate + 5,6,7,8-Tetrahydrofolate  (cytosol)
   Rhea 11824, 11825; KEGG R01226; MetaNetX MNXR101702

24. 2-dehydropantoate 2-reductase (DPR), EC 1.1.1.169
   2-Dehydropantoate + H+ + NADPH => NADP+ + (R)-Pantoate  (cytosol)
   Genes: JB_bin_2_GM001137
   Rhea 16233, 16234; KEGG R02472; MetaNetX MNXR97779

25. Pantothenate synthase (PANTS), EC 6.3.2.1
   Beta-Alanine + ATP + (R)-Pantoate => AMP + H+ + (R)-Pantothenate + Diphosphate  (cytosol)
   Rhea 10912, 10913; KEGG R02473; MetaNetX MNXR102345

26. Pantothenate kinase (PNTK), EC 2.7.1.33
   ATP + (R)-Pantothenate => D-4'-Phosphopantothenate + ADP + H+  (cytosol)
   Genes: JB_bin_2_GM001030
   Rhea 16373, 16374; KEGG R03018; MetaNetX MNXR103050

27. NAD diphosphatase (NADDP), EC 3.6.1.22, 3.6.1.9
   H2O + NAD+ => AMP + 2 H+ + NMN  (cytosol)
   Genes: JB_bin_2_GM000380
   Rhea 11800, 11801; KEGG R00103; MetaNetX MNXR101861

28. Nicotinamide-nucleotide adenylyltransferase (NMNAT), EC 2.7.7.1, 2.7.7.18
   ATP + H+ + NMN => NAD+ + Diphosphate  (cytosol)
   Genes: JB_bin_2_GM001325
   Rhea 21360, 21361; KEGG R00137; MetaNetX MNXR95841

29. Nicotinamide-nucleotide amidase (NMNDA), EC 3.5.1.42
   H2O + NMN => Ammonium + Nicotinate D-ribonucleotide  (cytosol)
   Genes: JB_bin_2_GM000611
   Rhea 12400, 12401; KEGG R02322; MetaNetX MNXR101969

30. NAD kinase (NADK), EC 2.7.1.23
   ATP + NAD+ => ADP + H+ + NADP+  (cytosol)
   Genes: JB_bin_2_GM001072
   Rhea 18629, 18630; KEGG R00104; MetaNetX MNXR101882

31. NAD synthase (nh3) (NADS1), EC 6.3.1.5, 6.3.5.1
   ATP + Deamino-NAD+ + Ammonium => AMP + H+ + NAD+ + Diphosphate  (cytosol)
   Genes: JB_bin_2_GM000697
   Rhea 21188, 21189; KEGG R00189; MetaNetX MNXR101897

32. Naphthoate synthase (NPHS), EC 4.1.3.36
   O-Succinylbenzoyl-CoA => CoA + 1,4-Dihydroxy-2-naphthoate  (cytosol)
   Rhea 15525, 15526; KEGG R04150; MetaNetX MNXR102012

33. 1,4-dihydroxy-2-naphthoate octaprenyltransferase (DHNAOT)
   1,4-Dihydroxy-2-naphthoate + All-trans-Octaprenyl diphosphate => 2-Demethylmenaquinone 8 + CO2 + H+ + Diphosphate  (cytosol)
   MetaNetX MNXR97406

34. 1,4-dihydroxy-2-naphthoate octaprenyltransferase (DHNAOT4), EC 2.5.1.74
   1,4-Dihydroxy-2-naphthoate + H+ + All-trans-Octaprenyl diphosphate => 2-Demethylmenaquinol 8 + CO2 + Diphosphate  (cytosol)
   Rhea 30099, 30100; MetaNetX MNXR97408

35. Phosphomethylpyrimidine kinase (PMPK), EC 2.7.4.7
   4-Amino-2-methyl-5-phosphomethylpyrimidine + ATP => 2-Methyl-4-amino-5-hydroxymethylpyrimidine diphosphate + ADP  (cytosol)
   Genes: JB_bin_2_GM000475
   MetaNetX MNXR143305

36. Phosphopantothenoylcysteine decarboxylase (PPCDC), EC 4.1.1.36
   N-((R)-4-Phosphopantothenoyl)-L-cysteine + H+ => CO2 + Pantetheine 4'-phosphate  (cytosol)
   Rhea 16793, 16794; KEGG R03269; MetaNetX MNXR103098

37. Pantetheine-phosphate adenylyltransferase (PTPATi), EC 2.7.7.3
   ATP + H+ + Pantetheine 4'-phosphate => Dephospho-CoA + Diphosphate  (cytosol)
   Genes: JB_bin_2_GM000657 or JB_bin_2_GM001365
   Rhea 19801, 19802; KEGG R03035; MetaNetX MNXR95892

38. Dephospho-CoA kinase (DPCOAK), EC 2.7.1.24
   ATP + Dephospho-CoA => ADP + CoA + H+  (cytosol)
   Genes: JB_bin_2_GM001365
   Rhea 18245, 18246; KEGG R00130; MetaNetX MNXR97762

39. Pyridoxamine kinase (PYDAMK), EC 2.7.1.35
   ATP + Pyridoxamine => ADP + H+ + Pyridoxamine 5'-phosphate  (cytosol)
   Genes: JB_bin_2_GM000475
   Rhea 25104, 25105; KEGG R02493; MetaNetX MNXR103357

40. Pyridoxal 5-phosphate phosphatase (PYDXPP), EC 3.1.3.74
   H2O + Pyridoxal 5'-phosphate => Phosphate + Pyridoxal  (cytosol)
   Genes: JB_bin_2_GM000538
   Rhea 20533, 20534; KEGG R00173; MetaNetX MNXR103368

41. Quinolinate synthase (QULNS), EC 2.5.1.72
   Dihydroxyacetone phosphate + Iminoaspartate => 2 H2O + Phosphate + Quinolinate  (cytosol)
   Genes: JB_bin_2_GM001395
   Rhea 25888, 25889; KEGG R04292; MetaNetX MNXR103400

42. Nicotinate-nucleotide diphosphorylase (carboxylating) (NNDPR), EC 2.4.2.19
   2 H+ + 5-Phospho-alpha-D-ribose 1-diphosphate + Quinolinate => CO2 + Nicotinate D-ribonucleotide + Diphosphate  (cytosol)
   Genes: JB_bin_2_GM000706
   Rhea 12733, 12734; KEGG R03348; MetaNetX MNXR101980

43. Riboflavin kinase (RBFK), EC 2.7.1.26
   ATP + Riboflavin C17H20N4O6 => ADP + FMN C17H19N4O9P + H+  (cytosol)
   Genes: JB_bin_2_GM000342
   Rhea 14357, 14358; KEGG R00549; MetaNetX MNXR103429

44. FMN adenylyltransferase (FMNAT), EC 2.7.7.2
   ATP + FMN C17H19N4O9P + H+ => FAD + Diphosphate  (cytosol)
   Genes: JB_bin_2_GM000342
   Rhea 17237, 17238; KEGG R00161; MetaNetX MNXR95501

45. Thiamine kinase (TMK), EC 2.7.1.89
   ATP + Thiamin => ADP + H+ + Thiamin monophosphate  (cytosol)
   Genes: JB_bin_2_GM001092
   MetaNetX MNXR138875

46. 4-Hydroxy-L-threonine kinase (4HTHRK), EC 2.7.1
   4-Hydroxy-L-threonine + ATP => ADP + H+ + O-Phospho-4-hydroxy-L-threonine  (cytosol)
   Rhea 28787, 28788; MetaNetX MNXR95023

47. 4-Hydroxy-L-threonine synthase (4HTHRS), EC 4.2.3.1
   H2O + O-Phospho-4-hydroxy-L-threonine => 4-Hydroxy-L-threonine + Phosphate  (cytosol)
   Genes: JB_bin_2_GM001201
   Rhea 30659, 30660; KEGG R05086; MetaNetX MNXR95024